Histidine metabolism in Salmonella enterica subsp enterica serovar Enteritidis str 08 0128
Subsystem of AGORA2 Salmonella enterica subsp enterica serovar Enteritidis str 08 0128, a genome-scale metabolic model of Salmonella enterica subsp enterica serovar Enteritidis str 08 0128, version 2.01. It holds 17 reactions and 15 genes.

1. ATP phosphoribosyltransferase (ATPPRT), EC 2.4.2.17
   ATP + 5-Phospho-alpha-D-ribose 1-diphosphate -> Diphosphate + 1-(5-Phosphoribosyl)-ATP  (cytosol)
   Genes: 1182760.3.2166_1.peg
   MetaNetX MNXR68424

2. phosphoribosyl-ATP pyrophosphatase (PRATPP), EC 3.6.1.31
   Water + 1-(5-Phosphoribosyl)-ATP -> proton + Diphosphate + 1-(5-Phosphoribosyl)-AMP  (cytosol)
   Genes: 1182760.3.2159_5_4.peg
   MetaNetX MNXR4426

3. phosphoribosyl-AMP cyclohydrolase (PRAMPC), EC 3.5.4.19
   Water + 1-(5-Phosphoribosyl)-AMP -> 1-(5-Phosphoribosyl)-5-[(5-phosphoribosylamino)methylideneamino]imidazole-4-carboxamide  (cytosol)
   Genes: 1182760.3.2159_5_4.peg
   MetaNetX MNXR4424

4. 1-(5-phosphoribosyl)-5-[(5-phosphoribosylamino)methylideneamino)imidazole-4-carboxamide isomerase (PRMICI), EC 5.3.1.16
   1-(5-Phosphoribosyl)-5-[(5-phosphoribosylamino)methylideneamino]imidazole-4-carboxamide <-> 5-[(5-phospho-1-deoxyribulos-1-ylamino)methylideneamino]-1-(5-phosphoribosyl)imidazole-4-carboxamide  (cytosol)
   Genes: 1182760.3.2161_6.peg
   MetaNetX MNXR4439

5. Imidazole-glycerol-3-phosphate synthase (IG3PS), EC 2.4.2.-
   L-glutamine + 5-[(5-phospho-1-deoxyribulos-1-ylamino)methylideneamino]-1-(5-phosphoribosyl)imidazole-4-carboxamide -> 5-Amino-1-(5-Phospho-D-ribosyl)imidazole-4-carboxamide + D-erythro-1-(Imidazol-4-yl)glycerol 3-phosphate + L-glutamate + proton  (cytosol)
   Genes: 1182760.3.2162_7.peg
   MetaNetX MNXR31741

6. imidazoleglycerol-phosphate dehydratase (IGPDH), EC 4.2.1.19
   D-erythro-1-(Imidazol-4-yl)glycerol 3-phosphate -> Water + 3-(Imidazol-4-yl)-2-oxopropyl phosphate  (cytosol)
   Genes: 1182760.3.2163_11_8.peg
   MetaNetX MNXR3090

7. Histidinol-phosphate aminotransferase (EC 2.6.1.9) (HSTPTr)
   2-Oxoglutarate + L-Histidinol phosphate <-> L-glutamate + 3-(Imidazol-4-yl)-2-oxopropyl phosphate  (cytosol)
   Genes: 1182760.3.2164_9.peg
   MetaNetX MNXR31722

8. histidinol-phosphatase (HISTP), EC 3.1.3.15
   Water + L-Histidinol phosphate -> L-Histidinol + hydrogenphosphate  (cytosol)
   Genes: 1182760.3.2163_11_8.peg
   MetaNetX MNXR2969

9. histidinol dehydrogenase (HISTD), EC 1.1.1.23
   Water + L-Histidinol + 2 Nicotinamide adenine dinucleotide -> 3 proton + L-histidine + 2 Nicotinamide adenine dinucleotide - reduced  (cytosol)
   Genes: 1182760.3.2165_15.peg
   MetaNetX MNXR2968

10. Histidase (HISD), EC 4.3.1.3
   L-histidine -> Ammonium + Urocanate  (cytosol)
   Genes: YS5_RS0119830
   MetaNetX MNXR83116

11. Urocanase (URCN), EC 4.2.1.49
   Water + Urocanate -> 4-Imidazolone-5-propanoate  (cytosol)
   Genes: YS5_RS0119825
   KEGG R02914; MetaNetX MNXR105150

12. Imidazolonepropionase (IZPN), EC 3.5.2.7
   4-Imidazolone-5-propanoate + Water -> N-Formimidoyl-L-glutamate + proton  (cytosol)
   Genes: YS5_RS0119810
   Rhea 23663; KEGG R02288; MetaNetX MNXR100896

13. formimidoylglutamase (FGLU), EC 3.5.3.8
   N-Formimidoyl-L-glutamate + Water + proton -> Formamide + L-glutamate  (cytosol)
   Genes: YS5_RS0119815
   MetaNetX MNXR33152

14. L-histidinol:NAD+ oxidoreductase (HISTDOX)
   L-Histidinol + Nicotinamide adenine dinucleotide <-> proton + L-Histidinal + Nicotinamide adenine dinucleotide - reduced  (cytosol)
   Genes: YS5_RS0110600
   MetaNetX MNXR58251

15. L-histidinal:NAD+ oxidoreductase (HISTLOX)
   Water + L-Histidinal + Nicotinamide adenine dinucleotide -> 2 proton + L-histidine + Nicotinamide adenine dinucleotide - reduced  (cytosol)
   Genes: YS5_RS0110600
   MetaNetX MNXR59227

16. Imidazole Acetaldeyde Dehydrogenase (IMACTD), EC 1.2.1.3
   Water + imidazole-4-acetaldehyde + Nicotinamide adenine dinucleotide -> 2 proton + imidazol-4-ylacetate + Nicotinamide adenine dinucleotide - reduced  (cytosol)
   Genes: YS5_RS0108005
   Rhea 31062; KEGG R04065; MetaNetX MNXR95745

17. iad[c] amidohydrolase (INHINDH), EC 3.5.1.4
   Water + Indole-3-acetamide -> indole-3-acetate + Ammonium  (cytosol)
   Genes: YS5_RS0108915 or YS5_RS0116350
   MetaNetX MNXR81679